A KEGG organism pathway
Organism: Burkholderia thailandensis E444 (Prokaryotes > Bacteria > Betaproteobacteria > Burkholderia)
Derived from the reference map by orthology, which does not show that the pathway is active here.

[Reactions]
- 3-Oxo-OPC8-CoA => OPC6-CoA. OPC6-CoA + Acetyl-CoA <=> CoA + 3-Oxo-OPC8-CoA (R07891, EC 2.3.1.16). Catalysed by acetyl-CoA acyltransferase: BTJ_1897, BTJ_4066.
- 3-Oxo-OPC6-CoA => OPC4-CoA. OPC4-CoA + Acetyl-CoA <=> CoA + 3-Oxo-OPC6-CoA (R07895, EC 2.3.1.16). Catalysed by acetyl-CoA acyltransferase: BTJ_1897, BTJ_4066.
- 3-Oxo-OPC4-CoA => (+)-7-Isojasmonic acid CoA. (+)-7-Isojasmonic acid CoA + Acetyl-CoA <=> CoA + 3-Oxo-OPC4-CoA (R07899, EC 2.3.1.16). Catalysed by acetyl-CoA acyltransferase: BTJ_1897, BTJ_4066.

The pathway described above: alpha-Linolenic acid metabolism - Burkholderia thailandensis E444
KEGG pathway btj00592
Class: Metabolism > Lipid metabolism
